One subsystem of panAcinetobacter (opencobra/cobratoolbox), a genome-scale metabolic model of an organism or community that the file does not name: 12 reactions and 17 genes.

- Muconolactone ⇌ 5-Oxo-4,5-dihydrofuran-2-acetate in the cytosol. 2-Oxo-2,5-dihydrofuran-5-acetate delta3-delat2-isomerase, encoded by g.1744.peg.1974.
- 5-Oxo-4,5-dihydrofuran-2-acetate + H2O → 3-Oxoadipate + H+ in the cytosol. 3-oxoadipate enol-lactone hydrolase (EC 3.1.1.24), encoded by g.1744.peg.1359 or g.1744.peg.1908.
- 2-Hydroxymuconate ⇌ 4-Oxalocrotonate in the cytosol. 4-oxalocrotonate tautomerase, encoded by g.31235.CDS.1935.
- Protocatechuate + O2 → 3-Carboxy-cis,cis-muconate + 2 H+ in the cytosol. protocatechuate 3,4-dioxygenase, encoded by g.1744.peg.1498 or g.1744.peg.1195.
- 2-Carboxy-2,5-dihydro-5-oxofuran-2-acetate ⇌ 3-Carboxy-cis,cis-muconate + H+ in the cytosol. 2-Carboxy-2,5-dihydro-5-oxofuran-2-acetate lyase (decyclizing), encoded by g.1744.peg.1324.
- CoA + 3-Oxoadipyl-CoA → Acetyl-CoA + Succinyl-CoA in the cytosol. 3-oxoadipyl-CoA thiolase (EC 2.3.1.16, 2.3.1.174), no gene assigned.
- benzoate + H+ + NADH + O2 → cis-1,2-dihydroxycyclohexa-3,5-diene-1-carboxylate + NAD+ in the cytosol. benzoate 1,2-dioxygenase (EC 1.14.12.10), encoded by g.1744.peg.836 or (g.1744.peg.738 or g.1744.peg.1511 or g.1744.peg.1386).
- cis-1,2-dihydroxycyclohexa-3,5-diene-1-carboxylate + NAD+ → Catechol + CO2 + H+ + NADH in the cytosol. 1,2-dihydrodihydroxybenzoate dehydrogenase (EC 1.3.1.25), encoded by g.1744.peg.798.
- Catechol + O2 → cis,cis-Muconate + H+ in the cytosol. catechol 1,2-dioxygenase (EC 1.13.11.1), encoded by g.1744.peg.1547 or g.1744.peg.1547.
- cis,cis-Muconate + H+ ⇌ mucolactone in the cytosol. muconate cycloisomerase (EC 5.5.1.1), encoded by g.1744.peg.1317.
- benzoate + H+ + NADPH + O2 → cis-1,2-dihydroxycyclohexa-3,5-diene-1-carboxylate + NADP+ in the cytosol. Benzoate 1,2-dioxygenase, NADP, encoded by g.1744.peg.836 or (g.1744.peg.1386 or g.1744.peg.738 or g.1744.peg.1511).
- 2-Carboxy-2,5-dihydro-5-oxofuran-2-acetate + H+ → 5-Oxo-4,5-dihydrofuran-2-acetate + CO2 in the cytosol. 4-carboxymuconolactone decarboxylase (EC 4.1.1.44), encoded by g.1744.peg.1204 or g.1744.peg.675 or g.1744.peg.1668.

Genes: g.1744.peg.1974, g.31235.CDS.1935, g.1744.peg.1498, g.1744.peg.1195, g.1744.peg.836, g.1744.peg.738, g.1744.peg.1511, g.1744.peg.1386, g.1744.peg.798, g.1744.peg.1547, g.1744.peg.1204, g.1744.peg.675, g.1744.peg.1668, g.1744.peg.1317, g.1744.peg.1359, g.1744.peg.1908, g.1744.peg.1324

Subsystem: Benzoate degradation